One subsystem of 34073.0 (lanl/friendlyNets), a genome-scale metabolic model of Variovorax paradoxus: 16 reactions and 30 genes.
The model file names no subsystems; reactions are grouped by the subsystem or pathway that their identifiers have in BiGG, VMH, KEGG or MetaCyc, so a group may be only a fragment of its pathway.

reaction | equation | compartment | EC | gene rule | PMID
(R)-Glycerate:NAD+ oxidoreductase | Glycerate + NAD <=> Tartronate semialdehyde + NADH + H+ | cytosol | 1.1.1.60 | UKI08084.1 or UKI07085.1 or UKI08065.1 | -
hydroxypyruvate aldose-ketose-isomerase | Hydroxypyruvate <=> Tartronate semialdehyde | cytosol | 5.3.1.22 | UKI08085.1 | -
(R)-Glycerate:NADP+ oxidoreductase | NADP + Glycerate <=> NADPH + H+ + Tartronate semialdehyde | cytosol | 1.1.1.60 | UKI08084.1 or UKI07085.1 or UKI08065.1 | -
isocitrate glyoxylate-lyase (succinate-forming) | Isocitrate <=> Succinate + Glyoxalate | cytosol | 4.1.3.1 | UKI07956.1 or UKI10973.1 | -
Glycolate:NADP+ oxidoreductase | Glycolate + NADP <=> NADPH + Glyoxalate + H+ | cytosol | 1.1.1.26, 1.1.1.79 | UKI05925.1 or UKI05925.1 | -
Glycolate:NAD+ oxidoreductase | NAD + Glycolate <=> NADH + Glyoxalate + H+ | cytosol | 1.1.1.26, 1.1.1.29, 1.1.99.14 | UKI05925.1 | -
glyoxylate carboxy-lyase (dimerizing; tartronate-semialdehyde-forming) | 2 Glyoxalate + H+ => CO2 + Tartronate semialdehyde | cytosol | 4.1.1.47 | UKI08086.1 | -
4-hydroxy-2-oxoglutarate glyoxylate-lyase (pyruvate-forming) | 4-Hydroxy-2-oxoglutarate <=> Pyruvate + Glyoxalate | cytosol | 4.1.3.16, 4.1.3.42 | UKI10627.1 and UKI10627.1 | -
(R,R)-tartrate hydro-lyase (oxaloacetate-forming) | Tartrate => H2O + Oxaloacetate | cytosol | 4.2.1.32 | UKI08238.1 or UKI08303.1 or UKI08237.1 or UKI08304.1 | -
(R)-3-Hydroxybutanoyl-CoA:NADP+ oxidoreductase | (R)-3-Hydroxybutanoyl-CoA + NADP <=> NADPH + H+ + Acetoacetyl-CoA | cytosol | 1.1.1.36 | UKI07985.1 or UKI05487.1 or UKI07749.1 | -
hydrogen-peroxide:hydrogen-peroxide oxidoreductase | 2 H2O + O2 => 2 H2O2 | cytosol | 1.11.1.21, 1.11.1.6 | UKI09303.1 or UKI10845.1 | -
10-Formyltetrahydrofolate amidohydrolase | H2O + 10-Formyltetrahydrofolate => Formate + H+ + Tetrahydrofolate | cytosol | 3.5.1.10 | UKI07034.1 | -
Formate:NAD+ oxidoreductase | NAD + Formate => NADH + CO2 | cytosol | 1.17.1.9, 1.2.1.2 | UKI06395.1 or UKI06396.1 or UKI06379.1 or UKI06380.1 or UKI06381.1 | -
L-Glutamate:ferredoxin oxidoreductase (transaminating) | 2 Oxidizedferredoxin + 2 L-Glutamate <=> 2 Reducedferredoxin + 2-Oxoglutarate + L-Glutamine + 2 H+ | cytosol | 1.4.7.1 | UKI09268.1 | -
2-Phosphoglycolate phosphohydrolase | 2-Phosphoglycolate + H2O => Phosphate + Glycolate | cytosol | 3.1.3.18 | UKI10544.1 or UKI10544.1 or UKI10212.1 or UKI09366.1 or UKI06361.1 | -
Glycolate:oxygen 2-oxidoreductase | O2 + Glycolate => H2O2 + Glyoxalate | cytosol | 1.1.3.15 | UKI08985.1 | -

Subsystem: Glyoxylate and dicarboxylate metabolism